Cardiolipin Biosynthesis CL(22:5(7Z,10Z,13Z,16Z,19Z)/18:4(6Z,9Z,12Z,15Z)/20:3(11Z,14Z,17Z)/22:6(4Z,7Z,10Z,13Z,16Z,19Z)) (SMP0709032)

Organism: Rattus norvegicus
Category: Metabolite Pathway / Metabolic

Summary:
Cardiolipin (CL) is an important component of the inner mitochondrial membrane where it constitutes about 20% of the total lipid composition. It is essential for the optimal function of numerous enzymes that are involved in mitochondrial energy metabolism (Wikipedia). Cardiolipin biosynthesis occurs mainly in the mitochondria, but there also exists an alternative synthesis route for CDP-diacylglycerol that takes place in the endoplasmic reticulum. This second route may supplement this pathway. All membrane-localized enzymes are coloured dark green in the image. First, dihydroxyacetone phosphate (or glycerone phosphate) from glycolysis is used by the cytosolic enzyme glycerol-3-phosphate dehydrogenase [NAD(+)] to synthesize sn-glycerol 3-phosphate. Second, the mitochondrial outer membrane enzyme glycerol-3-phosphate acyltransferase esterifies an acyl-group to the sn-1 position of sn-glycerol 3-phosphate to form 1-acyl-sn-glycerol 3-phosphate (lysophosphatidic acid or LPA). Third, the enzyme 1-acyl-sn-glycerol-3-phosphate acyltransferase converts LPA into phosphatidic acid (PA or 1,2-diacyl-sn-glycerol 3-phosphate) by esterifying an acyl-group to the sn-2 position of the glycerol backbone. PA is then transferred to the inner mitochondrial membrane to continue cardiolipin synthesis. Fourth, magnesium-dependent phosphatidate cytidylyltransferase catalyzes the conversion of PA into CDP-diacylglycerol. Fifth, CDP-diacylglycerol--glycerol-3-phosphate 3-phosphatidyltransferase synthesizes phosphatidylglycerophosphate (PGP). Sixth, phosphatidylglycerophosphatase and protein-tyrosine phosphatase dephosphorylates PGP to form phosphatidylglycerol (PG). Last, cardiolipin synthase catalyzes the synthesis of cardiolipin by transferring a phosphatidyl group from a second CDP-diacylglycerol to PG. It requires a divalent metal cation cofactor.

References:
PMID 15057822, PMID 22673903, PMID 15489334, PMID 15632090